superpathway of chorismate metabolism in Lactiplantibacillus plantarum
Subsystem of Lactobacillus plantarum strain FlyG11.1.2 (Tjmoutinho/Lactobacillus), a genome-scale metabolic model of Lactiplantibacillus plantarum. It holds 3 reactions and 2 genes.
The model file names no subsystems; reactions are grouped by the subsystem or pathway that their identifiers have in BiGG, VMH, KEGG or MetaCyc, so a group may be only a fragment of its pathway.

- H2O + GTP -> Formate + H+ + 7,8-Dihydroneopterin 3'-triphosphate in the cytosol. GTP 7,8-8,9-dihydrolase (EC 3.5.4.16), encoded by 1590_._614_._peg_._2066 or 1590_._614_._peg_._2371.
- 1-4-Dihydroxy-2-naphthoate + Farnesylfarnesylgeraniol -> CO2 + PPi + 2-Demethylmenaquinol 8 in the cytosol. 1,4-dihydroxy-2-naphthoate octaprenyltransferase (EC 2.5.1.74), no gene assigned.
- S-Adenosyl-L-methionine + 2-Demethylmenaquinol 8 -> S-Adenosyl-homocysteine + H+ + Menaquinol 8 in the cytosol. S-adenosylmethione:2-demthylmenaquinole methyltransferase (menaquinone 8) (EC 2.1.1.163), no gene assigned.

Genes: 1590_._614_._peg_._2066, 1590_._614_._peg_._2371